Biosynthesis of cofactors - Paenibacillus xylanexedens (part 2 of 2)
KEGG pathway pxl01240
Organism: Paenibacillus xylanexedens (Prokaryotes > Bacteria > Bacilli > Paenibacillus)
Derived from the reference map by orthology, which does not show that the pathway is active here.

## Siroheme biosynthesis, glutamyl-tRNA => siroheme (module M00846, partly present)
Step 4: Porphobilinogen => Hydroxymethylbilane. Reaction R00084 (BS614_27400), as in step 4 of module M00926.
Step 5: Hydroxymethylbilane => Uroporphyrinogen III. Reaction R03165 (BS614_00730, BS614_27395), as in step 5 of module M00926.
Step 6: Uroporphyrinogen III => Precorrin 2. 2 S-Adenosyl-L-methionine + Uroporphyrinogen III <=> 2 S-Adenosyl-L-homocysteine + Precorrin 2 (R03194, EC 2.1.1.107). Catalysed by uroporphyrin-III C-methyltransferase: BS614_01790; uroporphyrinogen III methyltransferase / synthase: BS614_27395.
Step 7: Precorrin 2 => Sirohydrochlorin. Precorrin 2 + NAD+ <=> Sirohydrochlorin + NADH + H+ (R03947, EC 1.3.1.76). Catalysed by precorrin-2 dehydrogenase: BS614_27405.
Step 8: Sirohydrochlorin => Siroheme. Reaction R02864. No gene is listed for this step.

## Thiamine biosynthesis, prokaryotes, AIR (+ DXP/glycine) => TMP/TPP (module M00895, partly present)
Step 1: Sulfur-carrier protein => Adenylyl-[sulfur-carrier protein]. Reaction R07459. No gene is listed for this step.
Step 2: Adenylyl-[sulfur-carrier protein] => Thiocarboxy-[sulfur-carrier protein]. [Enzyme]-S-sulfanylcysteine + Adenylyl-[sulfur-carrier protein] + Reduced acceptor <=> AMP + Thiocarboxy-[sulfur-carrier protein] + [Enzyme]-cysteine + Acceptor (R07461, EC 2.8.1.4). Catalysed by tRNA uracil 4-sulfurtransferase: BS614_24625.
Step 3: New starting compound: Glycine => Iminoglycine. Glycine + Oxygen <=> Iminoglycine + Hydrogen peroxide (R07463, EC 1.4.3.19). Catalysed by glycine oxidase: BS614_21240.
Step 4: 1-Deoxy-D-xylulose 5-phosphate + Iminoglycine + Thiocarboxy-[sulfur-carrier protein] => 2-[(2R,5Z)-2-Carboxy-4-methylthiazol-5(2H)-ylidene]ethyl phosphate. 1-Deoxy-D-xylulose 5-phosphate + Iminoglycine + Thiocarboxy-[sulfur-carrier protein] <=> 2-[(2R,5Z)-2-Carboxy-4-methylthiazol-5(2H)-ylidene]ethyl phosphate + Sulfur-carrier protein + 2 H2O (R10247, EC 2.8.1.10). Catalysed by thiazole synthase: BS614_21230.
Step 5: 2-[(2R,5Z)-2-Carboxy-4-methylthiazol-5(2H)-ylidene]ethyl phosphate <=> 2-(2-Carboxy-4-methylthiazol-5-yl)ethyl phosphate (R09977, EC 5.3.99.10). Catalysed by thiazole tautomerase (transcriptional regulator TenI): BS614_21245.
Step 6: New starting compound: Aminoimidazole ribotide => 4-Amino-2-methyl-5-(phosphooxymethyl)pyrimidine. Aminoimidazole ribotide + S-Adenosyl-L-methionine <=> 4-Amino-2-methyl-5-(phosphooxymethyl)pyrimidine + 5'-Deoxyadenosine + L-Methionine + Formate + CO (R03472, EC 4.1.99.17). Catalysed by phosphomethylpyrimidine synthase: BS614_06965.
Step 7: 4-Amino-2-methyl-5-(phosphooxymethyl)pyrimidine => 4-Amino-5-hydroxymethyl-2-methylpyrimidine diphosphate. ATP + 4-Amino-2-methyl-5-(phosphooxymethyl)pyrimidine <=> ADP + 4-Amino-5-hydroxymethyl-2-methylpyrimidine diphosphate (R04509, EC 2.7.4.7). Catalysed by hydroxymethylpyrimidine/phosphomethylpyrimidine kinase: BS614_08270.
Step 8: 4-Amino-5-hydroxymethyl-2-methylpyrimidine diphosphate + 2-(2-Carboxy-4-methylthiazol-5-yl)ethyl phosphate => Thiamin monophosphate. 4-Amino-5-hydroxymethyl-2-methylpyrimidine diphosphate + 2-(2-Carboxy-4-methylthiazol-5-yl)ethyl phosphate <=> Thiamin monophosphate + Diphosphate + CO2 (R10712, EC 2.5.1.3). Catalysed by thiamine-phosphate pyrophosphorylase: BS614_08265.
Step 9: Thiamin monophosphate => Thiamin diphosphate. Reaction R00617. No gene is listed for this step.

## De novo pyrimidine biosynthesis, glutamine (+ PRPP) => UMP (module M00051, partly present)
Step 1: L-Glutamine => Carbamoyl phosphate. 2 ATP + L-Glutamine + HCO3- + H2O <=> 2 ADP + Orthophosphate + L-Glutamate + Carbamoyl phosphate (R00575, EC 6.3.5.5). Catalysed by carbamoyl-phosphate synthase large subunit: BS614_24295; carbamoyl-phosphate synthase small subunit: BS614_24300.
Step 2: Carbamoyl phosphate => N-Carbamoyl-L-aspartate. Carbamoyl phosphate + L-Aspartate <=> Orthophosphate + N-Carbamoyl-L-aspartate (R01397, EC 2.1.3.2). Catalysed by aspartate carbamoyltransferase catalytic subunit: BS614_24310.
Step 3: N-Carbamoyl-L-aspartate => (S)-Dihydroorotate. (S)-Dihydroorotate + H2O <=> N-Carbamoyl-L-aspartate (R01993, EC 3.5.2.3). Catalysed by dihydroorotase: BS614_24305.
Step 4: (S)-Dihydroorotate => Orotate. (S)-Dihydroorotate + Quinone <=> Orotate + Hydroquinone (R01868, EC 1.3.5.2). Catalysed by dihydroorotate dehydrogenase: BS614_14195.
Step 5: Orotate + 5-Phospho-alpha-D-ribose 1-diphosphate => Orotidine 5'-phosphate. Orotidine 5'-phosphate + Diphosphate <=> Orotate + 5-Phospho-alpha-D-ribose 1-diphosphate (R01870, EC 2.4.2.10). Catalysed by orotate phosphoribosyltransferase: BS614_24285.
Step 6: Orotidine 5'-phosphate => UMP. Orotidine 5'-phosphate <=> UMP + CO2 (R00965, EC 4.1.1.23). Catalysed by orotidine-5'-phosphate decarboxylase: BS614_24290.

## Pimeloyl-ACP biosynthesis, BioC-BioH pathway, malonyl-ACP => pimeloyl-ACP (module M00572, partly present)
Step 1: Malonyl-[acyl-carrier protein] => Malonyl-[acp] methyl ester. Reaction R09543. No gene is listed for this step.
Step 2: Malonyl-[acp] methyl ester => 3-Ketoglutaryl-[acp] methyl ester. Malonyl-[acp] methyl ester + Malonyl-[acyl-carrier protein] <=> 3-Ketoglutaryl-[acp] methyl ester + CO2 + Acyl-carrier protein (R10115, EC 2.3.1.179). Catalysed by 3-oxoacyl-[acyl-carrier-protein] synthase II: BS614_07960, BS614_08365, BS614_14820.
Step 3: 3-Ketoglutaryl-[acp] methyl ester => 3-Hydroxyglutaryl-[acp] methyl ester. 3-Ketoglutaryl-[acp] methyl ester + NADPH + H+ <=> 3-Hydroxyglutaryl-[acp] methyl ester + NADP+ (R10116, EC 1.1.1.100). Catalysed by 3-oxoacyl-[acyl-carrier protein] reductase: BS614_00545, BS614_07970, BS614_09230, BS614_14810, BS614_15340, BS614_18105, BS614_20090, BS614_20410, BS614_27015, fabG (BS614_28420).
Step 4: 3-Hydroxyglutaryl-[acp] methyl ester => Enoylglutaryl-[acp] methyl ester. 3-Hydroxyglutaryl-[acp] methyl ester <=> Enoylglutaryl-[acp] methyl ester + H2O (R10117, EC 4.2.1.59). Catalysed by 3-hydroxyacyl-[acyl-carrier-protein] dehydratase: BS614_00145.
Step 5: Enoylglutaryl-[acp] methyl ester => Glutaryl-[acp] methyl ester. Reaction R10118. No gene is listed for this step.
Step 6: Glutaryl-[acp] methyl ester => 3-Ketopimeloyl-[acp] methyl ester. Glutaryl-[acp] methyl ester + Malonyl-[acyl-carrier protein] <=> 3-Ketopimeloyl-[acp] methyl ester + CO2 + Acyl-carrier protein (R10119, EC 2.3.1.179). Catalysed by 3-oxoacyl-[acyl-carrier-protein] synthase II: BS614_07960, BS614_08365, BS614_14820.
Step 7: 3-Ketopimeloyl-[acp] methyl ester => 3-Hydroxypimeloyl-[acp] methyl ester. 3-Ketopimeloyl-[acp] methyl ester + NADPH + H+ <=> 3-Hydroxypimeloyl-[acp] methyl ester + NADP+ (R10120, EC 1.1.1.100). Catalysed by 3-oxoacyl-[acyl-carrier protein] reductase: BS614_00545, BS614_07970, BS614_09230, BS614_14810, BS614_15340, BS614_18105, BS614_20090, BS614_20410, BS614_27015, fabG.
Step 8: 3-Hydroxypimeloyl-[acp] methyl ester => Enoylpimeloyl-[acp] methyl ester. 3-Hydroxypimeloyl-[acp] methyl ester <=> Enoylpimeloyl-[acp] methyl ester + H2O (R10121, EC 4.2.1.59). Catalysed by 3-hydroxyacyl-[acyl-carrier-protein] dehydratase: BS614_00145.
Step 9: Enoylpimeloyl-[acp] methyl ester => Pimeloyl-[acyl-carrier protein] methyl ester. Reaction R10122. No gene is listed for this step.
Step 10: Pimeloyl-[acyl-carrier protein] methyl ester => Pimeloyl-[acyl-carrier protein]. Reaction R09725. No gene is listed for this step.

## Menaquinone biosynthesis, futalosine pathway (module M00930, partly present)
Step 1: Chorismate => 3-[(1-Carboxyvinyl)oxy]benzoate. Reaction R10666. No gene is listed for this step.
Step 2: 3-[(1-Carboxyvinyl)oxy]benzoate => 6-Amino-6-deoxyfutalosine. S-Adenosyl-L-methionine + 3-[(1-Carboxyvinyl)oxy]benzoate + H2O <=> 6-Amino-6-deoxyfutalosine + L-Methionine + HCO3- (R10667, EC 2.5.1.120). Catalysed by aminodeoxyfutalosine synthase: BS614_28400.
Step 3: 6-Amino-6-deoxyfutalosine => Futalosine. Reaction R10695. No gene is listed for this step.
Step 4: Futalosine => Dehypoxanthine futalosine. Futalosine + H2O <=> Dehypoxanthine futalosine + Hypoxanthine (R08587, EC 3.2.2.26). Catalysed by futalosine hydrolase: BS614_09385.
Step 5: Dehypoxanthine futalosine => Cyclic dehypoxanthine futalosine. Dehypoxanthine futalosine + S-Adenosyl-L-methionine <=> Cyclic dehypoxanthine futalosine + 5'-Deoxyadenosine + L-Methionine (R08588, EC 1.21.98.1). Catalysed by cyclic dehypoxanthinyl futalosine synthase: BS614_12915.
Step 6: Cyclic dehypoxanthine futalosine => 1,4-Dihydroxy-6-naphthoate. Cyclic dehypoxanthine futalosine <=> 1,4-Dihydroxy-6-naphthoate + Glycerone (R08589, EC 4.1.99.29). Catalysed by 5,8-dihydroxy-2-naphthoate synthase: BS614_09380.

## C1-unit interconversion, prokaryotes (module M00140, partly present)
Step 1: Tetrahydrofolate => 5,10-Methylenetetrahydrofolate. 5,10-Methylenetetrahydrofolate + Glycine + H2O <=> Tetrahydrofolate + L-Serine (R00945, EC 2.1.2.1). Catalysed by glycine hydroxymethyltransferase: BS614_00255, BS614_18500.
Step 2: 5,10-Methylenetetrahydrofolate <=> 5,10-Methenyltetrahydrofolate. 5,10-Methylenetetrahydrofolate + NADP+ <=> 5,10-Methenyltetrahydrofolate + NADPH (R01220, EC 1.5.1.5). Catalysed by methylenetetrahydrofolate dehydrogenase (NADP+) / methenyltetrahydrofolate cyclohydrolase: BS614_23060.
Step 3: 5,10-Methenyltetrahydrofolate <=> 10-Formyltetrahydrofolate. 5,10-Methenyltetrahydrofolate + H2O <=> 10-Formyltetrahydrofolate + H+ (R01655, EC 3.5.4.9). Catalysed by methylenetetrahydrofolate dehydrogenase (NADP+) / methenyltetrahydrofolate cyclohydrolase: BS614_23060.
Step 4: 10-Formyltetrahydrofolate => Tetrahydrofolate. Reaction R00943. No gene is listed for this step.

## Further reactions
Cobalt-factor III => Cobalt-precorrin 4. S-Adenosyl-L-methionine + Cobalt-factor III + Reduced acceptor <=> S-Adenosyl-L-homocysteine + Cobalt-precorrin 4 + Acceptor (R11580, EC 2.1.1.272). Catalysed by precorrin-3B C17-methyltransferase / cobalt-factor III methyltransferase: BS614_19985.
Cobyrinate => Cob(II)yrinate a,c diamide. Cobyrinate + 2 L-Glutamine + 2 ATP + 2 H2O <=> Cob(II)yrinate a,c diamide + 2 L-Glutamate + 2 ADP + 2 Orthophosphate (R05815, EC 6.3.5.11). Catalysed by cobyrinic acid a,c-diamide synthase: BS614_00725.
Precorrin 3B => Precorrin 4. S-Adenosyl-L-methionine + Precorrin 3B <=> S-Adenosyl-L-homocysteine + Precorrin 4 (R05180, EC 2.1.1.131). Catalysed by precorrin-3B C17-methyltransferase / cobalt-factor III methyltransferase: BS614_19985.
Hydrogenobyrinate => Hydrogenobyrinate a,c diamide. Hydrogenobyrinate + 2 L-Glutamine + 2 ATP + 2 H2O <=> Hydrogenobyrinate a,c diamide + 2 Orthophosphate + 2 L-Glutamate + 2 ADP (R05224, EC 6.3.5.9). Catalysed by cobyrinic acid a,c-diamide synthase: BS614_00725.
Demethylmenaquinol => Menaquinol. Demethylmenaquinol + S-Adenosyl-L-methionine <=> Menaquinol + S-Adenosyl-L-homocysteine (R09736, EC 2.1.1.163). Catalysed by demethylmenaquinone methyltransferase / 2-methoxy-6-polyprenyl-1,4-benzoquinol methylase: BS614_22570.
4-Hydroxybenzoate + all-trans-Polyprenyl diphosphate => 4-Hydroxy-3-polyprenylbenzoate. all-trans-Polyprenyl diphosphate + 4-Hydroxybenzoate <=> 4-Hydroxy-3-polyprenylbenzoate + Diphosphate (R05000, EC 2.5.1.39). Catalysed by 4-hydroxybenzoate polyprenyltransferase: BS614_22565.
4-Hydroxy-3-polyprenylbenzoate => 2-Polyprenylphenol. 2-Polyprenylphenol + CO2 <=> 4-Hydroxy-3-polyprenylbenzoate (R04985, EC 4.1.1.98). Catalysed by 4-hydroxy-3-polyprenylbenzoate decarboxylase: BS614_16975; flavin prenyltransferase: BS614_22560.
2-Methoxy-6-all-trans-polyprenyl-1,4-benzoquinol => 5-Methoxy-2-methyl-3-(all-trans-polyprenyl)benzene-1,4-diol. S-Adenosyl-L-methionine + 2-Methoxy-6-all-trans-polyprenyl-1,4-benzoquinol <=> S-Adenosyl-L-homocysteine + 5-Methoxy-2-methyl-3-(all-trans-polyprenyl)benzene-1,4-diol (R09737, EC 2.1.1.201). Catalysed by demethylmenaquinone methyltransferase / 2-methoxy-6-polyprenyl-1,4-benzoquinol methylase: BS614_22570.
D-Fructose 6-phosphate => D-Mannose 6-phosphate. D-Mannose 6-phosphate <=> D-Fructose 6-phosphate (R00772, EC 5.3.1.8). Catalysed by mannose-6-phosphate isomerase: BS614_12580.
D-Glucose 1-phosphate => UDP-glucose. UTP + D-Glucose 1-phosphate <=> Diphosphate + UDP-glucose (R00289, EC 2.7.7.9). Catalysed by UTP--glucose-1-phosphate uridylyltransferase: BS614_10300, BS614_17430, BS614_30515.
UDP-glucose => UDP-glucuronate. UDP-glucose + H2O + 2 NAD+ <=> UDP-glucuronate + 2 NADH + 2 H+ (R00286, EC 1.1.1.22). Catalysed by UDPglucose 6-dehydrogenase: BS614_10360.
2-Oxo-3-hydroxy-4-phosphobutanoate <=> O-Phospho-4-hydroxy-L-threonine. O-Phospho-4-hydroxy-L-threonine + 2-Oxoglutarate <=> 2-Oxo-3-hydroxy-4-phosphobutanoate + L-Glutamate (R05085, EC 2.6.1.52). Catalysed by phosphoserine aminotransferase: BS614_13015.
Pyridoxine phosphate => Pyridoxal phosphate. Pyridoxine phosphate + Oxygen <=> Hydrogen peroxide + Pyridoxal phosphate (R00278, EC 1.4.3.5). Catalysed by pyridoxamine 5'-phosphate oxidase: BS614_11945.
Thiamin monophosphate => Thiamine. Thiamin monophosphate + H2O <=> Thiamine + Orthophosphate (R02135, EC 3.1.3.1). Catalysed by alkaline phosphatase: BS614_19490, BS614_25700.
Thiamine => Thiamin diphosphate. ATP + Thiamine <=> AMP + Thiamin diphosphate (R00619, EC 2.7.6.2). Catalysed by thiamine pyrophosphokinase: BS614_21210.
(2R)-O-Phospho-3-sulfolactate => (2R)-3-Sulfolactate. (2R)-O-Phospho-3-sulfolactate + H2O <=> (2R)-3-Sulfolactate + Orthophosphate (R05789, EC 3.1.3.71). Catalysed by 2-phosphosulfolactate phosphatase: BS614_23135.
3-Aminopropanal => beta-Alanine. 3-Aminopropanal + NAD+ + H2O <=> beta-Alanine + NADH + H+ (R00904, EC 1.2.1.3). Catalysed by aldehyde dehydrogenase (NAD+): BS614_15550, BS614_20450, BS614_21400.
Dihydrolipoylprotein => Enzyme N6-(dihydrolipoyl)lysine. Dihydrolipoylprotein + Lipoyl-carrier protein E2 <=> Glycine cleavage system H + Enzyme N6-(dihydrolipoyl)lysine (R12432, EC 2.3.1.204). Catalysed by lipoyl-[GcvH]:protein N-lipoyltransferase: BS614_06940.
D-Ribose 5-phosphate + D-Glyceraldehyde 3-phosphate + L-Glutamine => Pyridoxal phosphate. D-Ribose 5-phosphate + D-Glyceraldehyde 3-phosphate + L-Glutamine <=> Pyridoxal phosphate + L-Glutamate + 3 H2O + Orthophosphate (R10089, EC 4.3.3.6). Catalysed by pyridoxal 5'-phosphate synthase pdxS subunit: BS614_19175; pyridoxal 5'-phosphate synthase pdxT subunit: BS614_03455.
4-Amino-4-deoxychorismate => 4-Aminobenzoate. 4-Amino-4-deoxychorismate <=> 4-Aminobenzoate + Pyruvate (R05553, EC 4.1.3.38). Catalysed by 4-amino-4-deoxychorismate lyase: BS614_03375.
Phylloquinone => Phylloquinol. Phylloquinone + NADH + H+ <=> Phylloquinol + NAD+ (R03816, EC 1.6.5.2). Catalysed by NAD(P)H dehydrogenase (quinone): BS614_01515, BS614_06745; NAD(P)H dehydrogenase (quinone): BS614_25280.
Heme => Heme O. Heme + H2O + trans,trans-Farnesyl diphosphate <=> Heme O + Diphosphate (R07411, EC 2.5.1.141). Catalysed by heme o synthase: BS614_16180, BS614_17505.
Heme O => Heme A. Heme O + H2O + 2 Acceptor <=> Heme A + 2 Reduced acceptor (R07412, EC 1.17.99.9). Catalysed by heme a synthase: BS614_28450.
GTP => 7,8-Dihydroneopterin 3'-triphosphate. GTP + H2O <=> 7,8-Dihydroneopterin 3'-triphosphate + Formate (R00424, EC 3.5.4.16). Catalysed by GTP cyclohydrolase IA: BS614_06935.
7,8-Dihydroneopterin 3'-triphosphate => 6-Pyruvoyltetrahydropterin. 7,8-Dihydroneopterin 3'-triphosphate <=> 6-Pyruvoyltetrahydropterin + Triphosphate (R04286, EC 4.2.3.12). Catalysed by 6-pyruvoyltetrahydropterin/6-carboxytetrahydropterin synthase: BS614_09935.
4-Methyl-5-(2-phosphooxyethyl)thiazole + 4-Amino-5-hydroxymethyl-2-methylpyrimidine diphosphate => Thiamin monophosphate. 4-Amino-5-hydroxymethyl-2-methylpyrimidine diphosphate + 4-Methyl-5-(2-phosphooxyethyl)thiazole <=> Diphosphate + Thiamin monophosphate (R03223, EC 2.5.1.3). Catalysed by thiamine-phosphate pyrophosphorylase: BS614_08265.
Menaquinone => Menaquinol. Menaquinone + H+ + NADH <=> Menaquinol + NAD+ (R02964, EC 1.6.5.2). Catalysed by NAD(P)H dehydrogenase (quinone): BS614_01515, BS614_06745; NAD(P)H dehydrogenase (quinone): BS614_25280.
NAD+ => NADP+. ATP + NAD+ <=> ADP + NADP+ (R00104, EC 2.7.1.23). Catalysed by NAD+ kinase: BS614_28600.
Dihydrofolate <=> Folate. Dihydrofolate + NAD+ <=> Folate + NADH + H+ (R02235, EC 1.5.1.3). Catalysed by dihydrofolate reductase: BS614_21165.
Folate => Tetrahydrofolate. Tetrahydrofolate + 2 NAD+ <=> Folate + 2 NADH + 2 H+ (R00937, EC 1.5.1.3). Catalysed by dihydrofolate reductase: BS614_21165.
Tetrahydrofolate <=> THF-L-glutamate. ATP + Tetrahydrofolate + L-Glutamate <=> ADP + Orthophosphate + THF-L-glutamate (R00942, EC 6.3.2.17). Catalysed by dihydrofolate synthase / folylpolyglutamate synthase: BS614_27360.
Folate => Tetrahydrofolate. Tetrahydrofolate + 2 NADP+ <=> Folate + 2 NADPH + 2 H+ (R00940, EC 1.5.1.3). Catalysed by dihydrofolate reductase: BS614_21165.
Dihydrofolate <=> Folate. Dihydrofolate + NADP+ <=> Folate + NADPH + H+ (R02236, EC 1.5.1.3). Catalysed by dihydrofolate reductase: BS614_21165.
4-Amino-5-hydroxymethyl-2-methylpyrimidine => 4-Amino-2-methyl-5-(phosphooxymethyl)pyrimidine. ATP + 4-Amino-5-hydroxymethyl-2-methylpyrimidine <=> ADP + 4-Amino-2-methyl-5-(phosphooxymethyl)pyrimidine (R03471, EC 2.7.1.49). Catalysed by hydroxymethylpyrimidine/phosphomethylpyrimidine kinase: BS614_08270.
5-(2-Hydroxyethyl)-4-methylthiazole => 4-Methyl-5-(2-phosphooxyethyl)thiazole. ATP + 5-(2-Hydroxyethyl)-4-methylthiazole <=> ADP + 4-Methyl-5-(2-phosphooxyethyl)thiazole (R04448, EC 2.7.1.50). Catalysed by hydroxyethylthiazole kinase: BS614_08275.
Enzyme N6-(dihydrolipoyl)lysine <=> Enzyme N6-(lipoyl)lysine. Enzyme N6-(dihydrolipoyl)lysine + NAD+ <=> Enzyme N6-(lipoyl)lysine + NADH + H+ (R07618, EC 1.8.1.4). Catalysed by dihydrolipoyl dehydrogenase: BS614_07805, BS614_21175, BS614_22950.
Pyridoxal <=> Pyridoxal phosphate. ATP + Pyridoxal <=> ADP + Pyridoxal phosphate (R00174, EC 2.7.1.35). Catalysed by pyridoxine kinase: BS614_29560.
L-Methionine => S-Adenosyl-L-methionine. Orthophosphate + Diphosphate + S-Adenosyl-L-methionine <=> ATP + L-Methionine + H2O (R00177, EC 2.5.1.6). Catalysed by S-adenosylmethionine synthetase: BS614_00080.
Nicotinate => Nicotinate D-ribonucleotide. Nicotinate D-ribonucleotide + Diphosphate + ADP + Orthophosphate <=> Nicotinate + 5-Phospho-alpha-D-ribose 1-diphosphate + ATP + H2O + H+ (R01724, EC 6.3.4.21). Catalysed by nicotinate phosphoribosyltransferase: BS614_15435.
Cob(I)alamin => Cobamide coenzyme. ATP + Cob(I)alamin <=> Triphosphate + Cobamide coenzyme (R01492, EC 2.5.1.17). Catalysed by cob(I)alamin adenosyltransferase: BS614_12855.
Pyridoxine <=> Pyridoxine phosphate. ATP + Pyridoxine <=> ADP + Pyridoxine phosphate (R01909, EC 2.7.1.35). Catalysed by pyridoxine kinase: BS614_29560.
L-Cysteine => [Enzyme]-S-sulfanylcysteine. [Enzyme]-cysteine + L-Cysteine <=> [Enzyme]-S-sulfanylcysteine + L-Alanine (R07460, EC 2.8.1.7). Catalysed by cysteine desulfurase: BS614_24630, BS614_26975.
Octanoic acid => [Lipoyl-carrier protein E2]-N6-octanoyl-L-lysine. ATP + Octanoic acid + Lipoyl-carrier protein E2 <=> [Lipoyl-carrier protein E2]-N6-octanoyl-L-lysine + AMP + Diphosphate (R12429, EC 6.3.1.20). Catalysed by lipoate---protein ligase: BS614_11200.
7,8-Dihydrobiopterin => Tetrahydrobiopterin. Tetrahydrobiopterin + NADP+ <=> 7,8-Dihydrobiopterin + NADPH + H+ (R11765, EC 1.5.1.3). Catalysed by dihydrofolate reductase: BS614_21165.
THF-polyglutamate <=> THF-polyglutamate. ATP + THF-polyglutamate(n) + L-Glutamate <=> ADP + Orthophosphate + THF-polyglutamate(n+1) (R04241, EC 6.3.2.17). Catalysed by dihydrofolate synthase / folylpolyglutamate synthase: BS614_27360.

## Modules complete in this genome
Riboflavin biosynthesis, plants and bacteria, GTP => riboflavin/FMN/FAD (M00125)
Tetrahydrofolate biosynthesis, GTP => THF (M00126)
Adenine ribonucleotide biosynthesis, IMP => ADP,ATP (M00049)
Pyrimidine ribonucleotide biosynthesis, UMP => UDP/UTP,CDP/CTP (M00052)
NAD biosynthesis, aspartate => quinolinate => NAD (M00115)
Pantothenate biosynthesis, valine/L-aspartate => pantothenate (M00119)
Coenzyme A biosynthesis, pantothenate => CoA (M00120)
Cobalamin biosynthesis, cobyrinate a,c-diamide => cobalamin (M00122)
Lipoic acid biosynthesis, plants and bacteria, octanoyl-ACP => dihydrolipoyl-E2/H (M00881)
Molybdenum cofactor biosynthesis, GTP => molybdenum cofactor (M00880)
Heme biosynthesis, bacteria, glutamyl-tRNA => coproporphyrin III => heme (M00926)
Pyridoxal phosphate biosynthesis, R5P + glyceraldehyde-3P + glutamine => pyridoxal-P (M00916)
